YL2 (AGStecher/OMM12-Resource): L-phenylalanine biosynthesis III (cytosolic, plants)
Organism: Bifidobacterium animalis
4 reactions and 3 genes.

1. L-arogenate:2-oxoglutarate aminotransferase, EC 2.6.1.78
   Oxaloacetate + Pretyrosine ⇌ L-Aspartate + Prephenate  (cytosol)
   Genes: QQQ89807_1 or QQQ90157_1 or QQQ90624_1

2. L-Phenylalanine:2-oxoglutarate aminotransferase, EC 2.6.1.1, 2.6.1.57, 2.6.1.27
   2-Oxoglutarate + L-Phenylalanine ⇌ L-Glutamate + Phenylpyruvate  (cytosol)
   Genes: QQQ89807_1 or QQQ90157_1 or QQQ90624_1

3. L-Tyrosine:2-oxoglutarate aminotransferase, EC 2.6.1.1
   2-Oxoglutarate + L-Tyrosine ⇌ L-Glutamate + p-hydroxyphenylpyruvate  (cytosol)
   Genes: QQQ89807_1 or QQQ90157_1 or QQQ90624_1

4. 2-keto-4-methylthiobutyrate transamination, EC 2.6.1.57
   L-Glutamate + 4-methylthio 2-oxobutyrate ⇌ 2-Oxoglutarate + L-Methionine  (cytosol)
   Genes: QQQ89807_1